Phospholipid Biosynthesis CL(18:1(9Z)/14:0/19:0cycw7/14:0) (SMP0001517, PW001502)

Organism: Escherichia coli
Category: Metabolite Pathway / Metabolic

Summary:
Phospholipids are membrane components in E. coli. The major phospholipids of E. coli are phosphatidylethanolamine, phosphatidylglycerol, and cardiolipin. All phospholipids contain sn-glycerol-3-phosphate esterified with fatty acids at the sn-1 and sn-2 positions. The reaction starts from a glycerone phosphate (dihydroxyacetone phosphate) produced in glycolysis. The glycerone phosphate is transformed into an sn-glycerol 3-phosphate (glycerol 3 phosphate) by NADPH-driven glycerol-3-phosphate dehydrogenase. sn-Glycerol 3-phosphate is transformed to a 1-acyl-sn-glycerol 3-phosphate (lysophosphatidic acid). This can be achieved by an sn-glycerol-3-phosphate acyltransferase that interacts either with a long-chain acyl-CoA or with an acyl-[acp]. The 1-acyl-sn-glycerol 3-phosphate is transformed into a 1,2-diacyl-sn-glycerol 3-phosphate (phosphatidic acid) through a 1-acylglycerol-3-phosphate O-acyltransferase. This compound is then converted into a CPD-diacylglycerol through a CTP phosphatidate cytididyltransferase. CPD-diacylglycerol can be transformed either into an L-1-phosphatidylserine or an L-1-phosphatidylglycerol-phosphate through a phosphatidylserine synthase or a phosphatidylglycerophosphate synthase, respectively. The L-1-phosphatidylserine transforms into L-1-phosphatidylethanolamine through a phosphatidylserine decarboxylase. On the other hand, L-1-phosphatidylglycerol-phosphate gets transformed into an L-1-phosphatidyl-glycerol through a phosphatidylglycerophosphatase. These 2 products combine to produce a cardiolipin and an ethanolamine. The L-1 phosphatidyl-glycerol can also interact with cardiolipin synthase resulting in a glycerol and a cardiolipin.

Steps:
1. Dihydroxyacetone phosphate + Hydrogen Ion + NADPH => NADP + Glycerol 3-phosphate; catalyst: glycerol-3-phosphate dehydrogenase (aerobic) (gpsA); EC 1.1.1.94
2. Acyl carrier protein (acpP) + Glycerol 3-phosphate => Acyl carrier protein (acpP) + LPA(18:1(9Z)/0:0); catalyst: Glycerol-3-phosphate acyltransferase (plsB)
3. LPA(18:1(9Z)/0:0) + Stearoyl-CoA => Coenzyme A + DG(19:1(9Z)/18:1(9Z)/0:0); catalyst: 1-acyl-sn-glycerol-3-phosphate acyltransferase (plsC)
4. Cytidine triphosphate + Hydrogen Ion + DG(19:1(9Z)/18:1(9Z)/0:0) => CDP-DG(19:1(9Z)/18:1(9Z)) + Pyrophosphate; catalyst: Phosphatidate cytidylyltransferase (cdsA)
5. CDP-DG(19:1(9Z)/18:1(9Z)) + Glycerol 3-phosphate => Cytidine monophosphate + Hydrogen Ion + PGP(18:1(9Z)/18:1(9Z)); catalyst: CDP-diacylglycerol--glycerol-3-phosphate 3-phosphatidyltransferase (pgsA)
6. CDP-DG(19:1(9Z)/18:1(9Z)) + L-Serine => Cytidine monophosphate + Hydrogen Ion + PS(19:iso/18:1(9Z)); catalyst: CDP-diacylglycerol--serine O-phosphatidyltransferase (pssA)
7. Acyl carrier protein (acpP) + LPA(18:1(9Z)/0:0) => Acyl carrier protein (acpP) + DG(19:1(9Z)/18:1(9Z)/0:0); catalyst: 1-acyl-sn-glycerol-3-phosphate acyltransferase (plsC)
8. Octadecenoyl-CoA (N-C18:1CoA) + Glycerol 3-phosphate => Coenzyme A + LPA(18:1(9Z)/0:0); catalyst: Glycerol-3-phosphate acyltransferase (plsB)
9. Water + PGP(14:0/14:0) => PG(14:0/14:0) + Phosphate; catalyst: phosphatidylglycerophosphatase (pgpB, pgpA)
10. PS(18:1(9Z)/19:iso) + Hydrogen Ion => PE(18:1(9Z)/19:iso) + Carbon dioxide; catalyst: Phosphatidylserine decarboxylase proenzyme (psd)
11. PE(18:1(9Z)/19:iso) + PG(14:0/14:0) => Ethanolamine + CL(18:1(9Z)/14:0/19:0cycv8c/14:0); catalyst: cardiolipin synthase c (clsC)

Linked pathways:
glycolysis and pyruvate dehydrogenase (SMP00807)

Proteins:
1-acyl-sn-glycerol-3-phosphate acyltransferase (plsC, P26647); Glycerol-3-phosphate dehydrogenase [NAD(P)+] (gpsA, P0A6S7); Phosphatidylglycerophosphatase A (pgpA, P18200); CDP-diacylglycerol--serine O-phosphatidyltransferase (pssA, P23830); Acyl carrier protein (acpP, P0A6A8); Glycerol-3-phosphate acyltransferase (plsB, P0A7A7); CDP-diacylglycerol--glycerol-3-phosphate 3-phosphatidyltransferase (pgsA, P0ABF8); cardiolipin synthase c (clsC, P75919); Phosphatidate cytidylyltransferase (cdsA, P0ABG1); Phosphatidylserine decarboxylase proenzyme (psd, P0A8K1); Phosphatidylglycerophosphatase B (pgpB, P0A924)

Metabolites:
CDP-DG(19:1(9Z)/18:1(9Z)); CL(18:1(9Z)/14:0/19:0cycv8c/14:0); Carbon dioxide; Coenzyme A; Cytidine monophosphate; Cytidine triphosphate; DG(19:1(9Z)/18:1(9Z)/0:0); Dihydroxyacetone phosphate; Ethanolamine; Glycerol 3-phosphate; Hydrogen Ion; L-Serine; LPA(18:1(9Z)/0:0); NADP; NADPH; Octadecenoyl-CoA (N-C18:1CoA); PE(18:1(9Z)/19:iso); PG(14:0/14:0); PGP(14:0/14:0); PGP(18:1(9Z)/18:1(9Z)); PS(18:1(9Z)/19:iso); PS(19:iso/18:1(9Z)); Phosphate; Pyrophosphate; Stearoyl-CoA; Water

References:
PMID 26443744, PMID 8041620, PMID 9278503, PMID 16738553, PMID 10074094, PMID 6251087, PMID 6997313, PMID 1557036, PMID 2995358, PMID 2002065, PMID 9205837, PMID 3042771, PMID 7610040, PMID 3003065, PMID 8195097, PMID 9097040, PMID 2846511, PMID 8940025